AAA278O22Balanced (celawson87/reverseEcology): Succinate dehydrogenase
Organism: an organism or community that the file does not name
4 reactions and 4 genes.

reaction | equation | compartment | EC | gene rule | PMID
rxn10806: cytochrome oxidase bd (menaquinol-8: 2 protons) | 2 H+ [cytoplasm] + Menaquinol 8 [cytoplasm] + 0.5 O2 [cytoplasm] → H2O [cytoplasm] + Menaquinone 8 [cytoplasm] + 2 H+ [extracellular] | several | - | kb|g.236177.CDS.936 or kb|g.236177.CDS.937 | -
rxn10126: succinate dehyrdogenase | Ubiquinone-8 + FADH2 → Ubiquinol-8 + FAD | cytoplasm | - | kb|g.236177.CDS.190 and kb|g.236177.CDS.191 | -
rxn10113: cytochrome oxidase bo3 (ubiquinol-8: 2.5 protons) | 2.5 H+ [cytoplasm] + 0.5 O2 [cytoplasm] + Ubiquinol-8 [cytoplasm] → H2O [cytoplasm] + 2.5 H+ [extracellular] + Ubiquinone-8 [cytoplasm] | several | - | unknown genes and kb|g.236177.CDS.937 and kb|g.236177.CDS.936 and unknown gene | -
rxn00288: Succinate:(acceptor) oxidoreductase | Succinate + FAD → Fumarate + FADH2 | cytoplasm | 1.3.99.1 | kb|g.236177.CDS.190 and unknown gene and kb|g.236177.CDS.191 | -